One subsystem of 1230734.0 (lanl/friendlyNets), a genome-scale metabolic model of Clostridiales bacterium S5-A14a: 3 reactions and 2 genes.
The model file names no subsystems; reactions are grouped by the subsystem or pathway that their identifiers have in BiGG, VMH, KEGG or MetaCyc, so a group may be only a fragment of its pathway.

- H2O + Cys-Gly <-> Glycine + L-Cysteine in the cytosol. L-cysteinylglycine dipeptidase (EC 3.4.11.1, 3.4.11.2, 3.4.11.23), encoded by KGF09289.1.
- 2 GSH + H2O2 -> Oxidized glutathione + 2 H2O in the cytosol. Glutathione:hydrogen-peroxide oxidoreductase (EC 1.11.1.9), encoded by KGF10080.1.
- H+ + Sulfite + Oxidized glutathione + H2S -> 2 GSH + H2S2O3 in the cytosol. Thiosulfate:thiol sulfurtransferase (EC 2.8.1.3), no gene assigned.

Subsystem: Glutathione metabolism